One subsystem of iEC1364_W_unique_geranyl (ivanmm25/FLYCOP_tools), a genome-scale metabolic model of an organism or community that the file does not name: 10 reactions and 13 genes.
The model file names no subsystems; reactions are grouped by the subsystem or pathway that their identifiers have in BiGG, VMH, KEGG or MetaCyc, so a group may be only a fragment of its pathway.

reaction | equation | compartment | EC | gene rule | PMID
Alanine racemase | L-Alanine <-> D-Alanine | cytosol | 5.1.1.1 | ECW_m1275 or ECW_m4418 | -
D-Amino acid dehydrogenase | H2O + Flavin adenine dinucleotide oxidized + D-Alanine -> Ammonium + Pyruvate + Flavin adenine dinucleotide reduced | cytosol | 1.4.99.1 | ECW_m1274 | -
L-alanine transaminase | L-Alanine + 2-Oxoglutarate <-> L-Glutamate + Pyruvate | cytosol | 2.6.1.2 | ECW_m2479 or ECW_m2612 | -
Aspartate transaminase | L-Aspartate + 2-Oxoglutarate <-> L-Glutamate + Oxaloacetate | cytosol | 2.6.1.1 | ECW_m1038 | -
L-asparaginase | H2O + L-Asparagine -> Ammonium + L-Aspartate | periplasm | 3.5.1.1, 3.5.1.38, 3.5.5.4 | ECW_m3215 | -
Valine-pyruvate aminotransferase | L-Alanine + 3-Methyl-2-oxobutanoate -> L-Valine + Pyruvate | cytosol | 2.6.1.66 | ECW_m3846 | -
L-asparaginase | H2O + L-Asparagine -> L-Aspartate + Ammonium | cytosol | 3.5.1.1, 3.5.1.38, 3.5.5.4 | ECW_m1936 or ECW_m0886 | -
Asparagine synthase (glutamine-hydrolysing) | H2O + L-Glutamine + L-Aspartate + ATP -> L-Glutamate + L-Asparagine + H+ + Diphosphate + AMP | cytosol | 6.3.5.4 | ECW_m0725 | -
Asparagine synthetase | L-Aspartate + Ammonium + ATP -> L-Asparagine + H+ + Diphosphate + AMP | cytosol | 6.3.1.1, 6.3.5.4 | ECW_m4047 | -
L-aspartase | L-Aspartate -> Ammonium + Fumarate | cytosol | 4.3.1.1 | ECW_m4500 | -

Genes: ECW_m1275, ECW_m4418, ECW_m2479, ECW_m2612, ECW_m1936, ECW_m0886, ECW_m3215, ECW_m0725, ECW_m4047, ECW_m4500, ECW_m1038, ECW_m1274, ECW_m3846

Subsystem: Alanine and Aspartate Metabolism